Propanoate metabolism in an organism or community that the file does not name
Subsystem of Model Exported from COBRA Toolbox (ashi198/GSMM_internship), a genome-scale metabolic model of an organism or community that the file does not name. It holds 9 reactions and 13 genes.

- Acetoacetate + ATP + CoA → Acetoacetyl-CoA + AMP + Diphosphate in the cytoplasm. Acetoacetyl Coenzyme A:Acetate Coa-Transferase (EC 6.2.1.16), encoded by 1A01.fsa_assembly.RAST.CDS.3273 or 1A01.fsa_assembly.RAST.CDS.1423 or 1A01.fsa_assembly.RAST.CDS.1665 or 1A01.fsa_assembly.RAST.CDS.4548 or 1A01.fsa_assembly.RAST.CDS.4972.
- ATP + CoA + Propionate → ADP + phosphate + Propanoyl-CoA in the cytoplasm. Acetate Coenzyme A Ligase (ADP-Forming) (EC 6.2.1.13), encoded by 1A01.fsa_assembly.RAST.CDS.2257.
- H+ + NADPH + acryloyl-CoA(4-) ⇌ NADP+ + Propanoyl-CoA in the cytoplasm. Acylyl-CoA reductase, encoded by 1A01.fsa_assembly.RAST.CDS.4785.
- H2O + Oxaloacetate + Propanoyl-CoA → 2-methylcitrate(3-) + CoA + H+ in the cytoplasm. 2-Methylcitrate Synthase (EC 2.3.3.5), encoded by 1A01.fsa_assembly.RAST.CDS.2254.
- phosphate + Propanoyl-CoA → CoA + Propanoyl phosphate in the cytoplasm. Phosphate acetyltransferase (EC 2.3.1.222, 2.3.1.8), encoded by 1A01.fsa_assembly.RAST.CDS.1768 or 1A01.fsa_assembly.RAST.CDS.2926.
- ATP + CoA + Propionate → AMP + Propanoyl-CoA + Diphosphate in the cytoplasm. Acetyl Coenzyme A Synthase (Propionate) (EC 6.2.1.17), encoded by 1A01.fsa_assembly.RAST.CDS.2257.
- (Z)-but-2-ene-1,2,3-tricarboxylate + H2O ⇌ (2S,3R)-3-hydroxybutane-1,2,3-tricarboxylate in the cytoplasm. 2-Methylisocitrate Dehydratase (EC 4.2.1.99), encoded by 1A01.fsa_assembly.RAST.CDS.1345.
- (2S,3R)-3-hydroxybutane-1,2,3-tricarboxylate ⇌ Pyruvate + Succinate in the cytoplasm. methylisocitrate lyase (EC 4.1.3.30), encoded by 1A01.fsa_assembly.RAST.CDS.2253.
- 2-Oxobutanoate + CoA → Formate + Propanoyl-CoA in the cytoplasm. 2-Oxobutanoate formate lyase (EC 2.3.1, 2.3.1.54), encoded by 1A01.fsa_assembly.RAST.CDS.1822.

Genes: 1A01.fsa_assembly.RAST.CDS.3273, 1A01.fsa_assembly.RAST.CDS.1423, 1A01.fsa_assembly.RAST.CDS.1665, 1A01.fsa_assembly.RAST.CDS.4548, 1A01.fsa_assembly.RAST.CDS.4972, 1A01.fsa_assembly.RAST.CDS.2257, 1A01.fsa_assembly.RAST.CDS.4785, 1A01.fsa_assembly.RAST.CDS.2253, 1A01.fsa_assembly.RAST.CDS.2254, 1A01.fsa_assembly.RAST.CDS.1345, 1A01.fsa_assembly.RAST.CDS.1822, 1A01.fsa_assembly.RAST.CDS.1768, 1A01.fsa_assembly.RAST.CDS.2926